Generated by homology with MetaCyc database (JunGeng/Microbiota-D3): N10-formyl-tetrahydrofolate biosynthesis
Organism: Eubacterium limosum
5 reactions and 8 genes.

1. cob(I)alamin-dependent methionine synthase, EC 2.1.1.13
   5-METHYL-THF-GLU-N + L-homocysteine → L-methionine + H4PteGlun  (system)
   Genes: B2M23_RS08220
   Rhea 11173; KEGG R00946

2. serine hydroxymethyltransferase;5,10-methylenetetrahydrofolate:glycine hydroxymethyltransferase, EC 2.1.2.1
   L-serine + H4PteGlun ⇌ glycine + (-)CH2H4folate + H2O  (system)
   Genes: B2M23_RS00495 or B2M23_RS12055 or B2M23_RS10175
   Rhea 15484; KEGG R00945

3. 5,10-methylenetetrahydrofolate reductase;methylene tetrahydrofolate reductase, EC 1.5.1.20
   (-)CH2H4folate + NADH + H+ → 5-METHYL-THF-GLU-N + NAD+  (system)
   Genes: B2M23_RS18540 or WP_081571099.1
   KEGG R07168

4. NADP-dependent methylene tetrahydrofolate dehydrogenase;NADP+-dependent methylenetetrahydrofolate dehydrogenase;NADP-dependent methylenetetrahydrofolate dehydrogenase;5,10-methylenetetrahydrofolate:NADP+ oxidoreductase, EC 1.5.1.5
   (-)CH2H4folate + NADP+ ⇌ 5-10-METHENYL-THF-GLU-N + NADPH  (system)
   Genes: B2M23_RS04835
   Rhea 22815; KEGG R01220

5. methenyl tetrahydrofolate cyclohydrolase;methenyltetrahydrofolate cyclohydrolase;5,10-methenyltetrahydrofolate 5-hydrolase (decyclizing);5,10-methenyl-tetrahydropteroyl-[gamma-Glu] 5-hydrolase (decyclizing), EC 3.5.4.9
   5-10-METHENYL-THF-GLU-N + H2O ⇌ FORMYL-THF-GLU-N + H+  (system)
   Genes: B2M23_RS04835 or B2M23_RS04830
   Rhea 23703; KEGG R01655

Genes: B2M23_RS08220, B2M23_RS00495, B2M23_RS12055, B2M23_RS10175, B2M23_RS18540, WP_081571099.1, B2M23_RS04835, B2M23_RS04830